Inositol phosphate metabolism in Staphylococcus epidermidis VCU065
Subsystem of AGORA2 Staphylococcus epidermidis VCU065, a genome-scale metabolic model of Staphylococcus epidermidis VCU065, version 2.01. It holds 6 reactions and 5 genes.

reaction | equation | compartment | EC | gene rule | PMID
HMR_6568: ATP:1D-Myo-Inositol-1, 3, 4, 6-Tetrakisphosphate 5-Phosphotransferase | ATP + myo-inositol 1,3,4,6-tetrakisphosphate(8-) => ADP + H+ + myo-inositol 1,3,4,5,6-pentakisphosphate(10-) | cytosol | 2.7.1.140 | WP_002485908.1 or SEVCU065_RS01645 | -
MINOHPPH: myo-Inositol-hexakisphosphate 6-phosphohydrolase | H2O + myo-inositol hexakisphosphate(12-) <=> myo-inositol 1,3,4,5,6-pentakisphosphate(10-) + phosphate | cytosol | - | SEVCU065_RS04750 | -
MI1PP: Myo-Inositol 1-Phosphatase | H2O + 1D-myo-inositol 1-phosphate(2-) => myo-inositol + phosphate | cytosol | 3.1.3.25 | SEVCU065_RS03295 | -
MI3PP: Myo-Inositol 3-Phosphatase | H2O + 1D-myo-inositol 3-phosphate(2-) => myo-inositol + phosphate | cytosol | 3.1.3.25 | SEVCU065_RS03295 | -
MI4PP: Myo-Inositol 4-Phosphatase | H2O + 1D-myo-inositol 4-phosphate(2-) => myo-inositol + phosphate | cytosol | 3.1.3.25 | SEVCU065_RS03295 | -
PMIPPT: ATP:1-phosphatidyl-1D-myo-inositol-4-phosphate 5-phosphotransferase | ATP + 1-phosphatidyl-1D-myo-inositol 4-phosphate(3-) <=> ADP + H+ + phosphatidylinositol 4,5-bisphosphate | cytosol | - | WP_002485736.1 | -